Purine metabolism in Helicobacter pylori (strain B38)
Subsystem of Path2Models BMID000000140862, a genome-scale metabolic model of Helicobacter pylori (strain B38). It holds 64 reactions and 61 genes.
The model assigns no subsystems; reactions are grouped by the KEGG pathway of their KEGG reaction, so a group may be only a fragment of its pathway. Arrows are two-way because the pipeline did not curate directions.

1. ATP:D-ribose-5-phosphate diphosphotransferase (MNXR55861_i), EC 2.7.6.1
   H(+) + AMP + 5-phosphoribosyl diphosphate ⇌ ATP + D-ribose 5-phosphate  (intracellular)
   Genes: HELPY_0625 or MetaCyc_GJAG_615_MONOMER

2. D-Ribose 1,5-phosphomutase (MNXR55844_i), EC 5.4.2.2, 5.4.2.7
   alpha-D-ribose 1-phosphate(2-) ⇌ D-ribose 5-phosphate  (intracellular)
   Genes: HELPY_1152 or HELPY_1252 or MetaCyc_GJAG_1133_MONOMER

3. 5-Phospho-D-ribosylamine:glycine ligase (ADP-forming) (MNXR4421_i), EC 6.3.4.13
   H(+) + N(1)-(5-phospho-D-ribosyl)glycinamide(1-) + ADP + phosphate ⇌ glycine + ATP + 5-phosphonato-D-ribosylaminium(1-)  (intracellular)
   Genes: HELPY_1194 or MetaCyc_GJAG_1179_MONOMER

4. 1-(5'-Phosphoribosyl)-5-amino-4-(N-succinocarboxamide)-imidazole AMP-lyase (MNXR515_i), EC 4.3.2.2
   (2S)-2-[5-amino-1-(5-O-phosphonato-beta-D-ribosyl)imidazole-4-carboxamido]succinate ⇌ 5-amino-1-(5-phospho-D-ribosyl)imidazole-4-carboxamide(2-) + fumarate(2-)  (intracellular)
   Genes: HELPY_1082 or MetaCyc_GJAG_1066_MONOMER

5. 1-(5'-Phosphoribosyl)-5-amino-4-imidazolecarboxamide:pyrophosphate phosphoribosyltransferase (MNXR54985_i), EC 2.4.2.7
   5-phosphoribosyl diphosphate + 5-amino-4-imidazolecarboxyamide ⇌ diphosphate(3-) + 5-amino-1-(5-phospho-D-ribosyl)imidazole-4-carboxamide(2-)  (intracellular)
   Genes: HELPY_0804

6. ATP:polynucleotide adenylyltransferase (MNXR59150_i), EC 2.7.7.19, 2.7.7.48, 2.7.7.6
   ATP + A 3'-phosphopolynucleotide ⇌ diphosphate(3-) + A 3'-phosphopolynucleotide  (intracellular)
   Genes: HELPY_0588 or HELPY_1170 or HELPY_1270

7. polyribonucleotide:phosphate adenylyltransferase (MNXR59152_i), EC 2.7.7.8
   A 3'-phosphopolynucleotide + phosphate ⇌ A 3'-phosphopolynucleotide + ADP  (intracellular)
   Genes: HELPY_1189

8. polyribonucleotide:phosphate guanylyltransferase (MNXR59154_i), EC 2.7.7.8
   A 3'-phosphopolynucleotide + phosphate ⇌ GDP(2-) + A 3'-phosphopolynucleotide  (intracellular)
   Genes: HELPY_1189

9. GTP:RNA guanylyltransferase (DNA-directed) (MNXR59156_i), EC 2.7.7.48, 2.7.7.6
   A 3'-phosphopolynucleotide + GTP ⇌ diphosphate(3-) + A 3'-phosphopolynucleotide  (intracellular)
   Genes: HELPY_0588 or HELPY_1170 or HELPY_1270

10. Deoxyadenosine 5'-triphosphate:DNA deoxynucleotidyltransferase (DNA-directed) (MNXR14582_i), EC 2.7.7.7
   diphosphate(3-) + DNA ⇌ dATP + DNA  (intracellular)
   Genes: HELPY_0431 or HELPY_0649 or HELPY_0852 or HELPY_1206 or HELPY_1223 or HELPY_1431 or HELPY_1442 or HELPY_1535

11. ATP:dADP phosphotransferase (MNXR55765_i), EC 2.7.4.6
   ATP + dADP ⇌ dATP + ADP  (intracellular)
   Genes: HELPY_0201 or MetaCyc_GJAG_196_MONOMER

12. dATP:pyruvate 2-O-phosphotransferase (MNXR59224_i), EC 2.7.1.40
   pyruvate + dATP ⇌ H(+) + dADP + phosphoenolpyruvate  (intracellular)
   Genes: HELPY_0201

13. 2'-Deoxyadenosine 5'-diphosphate:oxidized-thioredoxin 2'-oxidoreductase (MNXR55886_i), EC 1.17.4.1
   thioredoxin + ADP ⇌ thioredoxin disulfide + H2O + dADP  (intracellular)
   Genes: HELPY_0691 or HELPY_1060 or MetaCyc_GJAG_678_MONOMER or MetaCyc_GJAG_1043_MONOMER

14. ATP:dAMP phosphotransferase (MNXR55198_i), EC 2.7.4.11, 2.7.4.3
   dADP + ADP ⇌ ATP + dAMP  (intracellular)
   Genes: HELPY_0754

15. 2'-Deoxyadenosine 5'-monophosphate phosphohydrolase (MNXR3879_i), EC 3.1.3.5
   H2O + dAMP ⇌ 2'-deoxyadenosine + phosphate  (intracellular)
   Genes: HELPY_0914

16. Deoxyadenosine:orthophosphate ribosyltransferase (MNXR4523_i), EC 2.4.2.1, 2.4.2.4
   adenine + 2-deoxy-alpha-D-ribose 1-phosphate(2-) ⇌ 2'-deoxyadenosine + phosphate  (intracellular)
   Genes: HELPY_1151 or MetaCyc_GJAG_1483_MONOMER

17. ATP:deoxyadenosine 5'-phosphotransferase (MNXR1405_i), EC 2.7.1.74, 2.7.1.76
   H(+) + dAMP + ADP ⇌ ATP + 2'-deoxyadenosine  (intracellular)
   Genes: HELPY_0914

18. Deoxyadenosine aminohydrolase (MNXR1403_i), EC 3.5.4.17, 3.5.4.4
   H(+) + H2O + 2'-deoxyadenosine ⇌ NH4(+) + 2'-deoxyinosine  (intracellular)

19. Deoxyinosine:orthophosphate ribosyltransferase (MNXR4527_i), EC 2.4.2.1, 2.4.2.4
   hypoxanthine + 2-deoxy-alpha-D-ribose 1-phosphate(2-) ⇌ phosphate + 2'-deoxyinosine  (intracellular)
   Genes: HELPY_1151 or MetaCyc_GJAG_1483_MONOMER

20. inosine-5'-phosphate:NADP+ oxidoreductase (aminating) (MNXR2787_i), EC 1.6.6.8, 1.7.1.7
   2 H(+) + GMP(3-) + NADPH ⇌ IMP(2-) + NH4(+) + NADP(+)  (intracellular)
   Genes: HELPY_0500 or MetaCyc_GJAG_494_MONOMER

21. IMP:L-aspartate ligase (GDP-forming) (MNXR54990_i), EC 6.3.4.4
   H(+) + IMP(2-) + L-aspartate(1-) + GTP ⇌ 2 H(+) + GDP(2-) + N(6)-(1,2-dicarboxylatoethyl)-AMP(4-) + phosphate  (intracellular)
   Genes: HELPY_0260 or MetaCyc_GJAG_256_MONOMER

22. N6-(1,2-dicarboxyethyl)AMP AMP-lyase (fumarate-forming) (MNXR514_i), EC 4.3.2.2
   AMP + fumarate(2-) ⇌ N(6)-(1,2-dicarboxylatoethyl)-AMP(4-)  (intracellular)
   Genes: HELPY_1082 or MetaCyc_GJAG_1066_MONOMER

23. 2'-Deoxyguanosine 5'-diphosphate:oxidized-thioredoxin 2'-oxidoreductase (MNXR55888_i), EC 1.17.4.1
   thioredoxin + GDP(2-) ⇌ thioredoxin disulfide + H2O + dGDP  (intracellular)
   Genes: HELPY_0691 or HELPY_1060

24. ATP:dGMP phosphotransferase (MNXR55214_i), EC 2.7.4.12, 2.7.4.8
   dGDP + ADP ⇌ ATP + dGMP(2-)  (intracellular)
   Genes: HELPY_0324

25. 2'-Deoxyguanosine 5'-monophosphate phosphohydrolase (MNXR3881_i), EC 3.1.3.2, 3.1.3.31, 3.1.3.5, 3.1.3.6, 3.6.1.11
   H2O + dGMP(2-) ⇌ 2'-deoxyguanosine + phosphate  (intracellular)
   Genes: HELPY_0914

26. Deoxyguanosine:orthophosphate ribosyltransferase (MNXR4525_i), EC 2.4.2.1, 2.4.2.4
   guanine + 2-deoxy-alpha-D-ribose 1-phosphate(2-) ⇌ 2'-deoxyguanosine + phosphate  (intracellular)
   Genes: HELPY_1151 or MetaCyc_GJAG_1483_MONOMER

27. ATP:deoxyguanosine 5'-phosphotransferase (MNXR1527_i), EC 2.7.1.113, 2.7.1.74
   H(+) + dGMP(2-) + ADP ⇌ ATP + 2'-deoxyguanosine  (intracellular)
   Genes: HELPY_0914

28. ATP:dGDP phosphotransferase (MNXR55762_i), EC 2.7.4.6
   H(+) + ATP + dGDP ⇌ dGTP(3-) + ADP  (intracellular)
   Genes: HELPY_0201 or MetaCyc_GJAG_196_MONOMER

29. Deoxyguanosine 5'-triphosphate:DNA deoxynucleotidyltransferase (DNA-directed) (MNXR14583_i), EC 2.7.7.7
   diphosphate(3-) + DNA ⇌ dGTP(3-) + DNA  (intracellular)
   Genes: HELPY_0431 or HELPY_0649 or HELPY_0852 or HELPY_1206 or HELPY_1223 or HELPY_1431 or HELPY_1442 or HELPY_1535

30. dGTP:pyruvate 2-O-phosphotransferase (MNXR59293_i), EC 2.7.1.40
   pyruvate + dGTP(3-) ⇌ H(+) + dGDP + phosphoenolpyruvate  (intracellular)
   Genes: HELPY_0201

31. ATP:pyruvate 2-O-phosphotransferase (MNXR4545_i), EC 2.7.1.40
   pyruvate + ATP ⇌ H(+) + ADP + phosphoenolpyruvate  (intracellular)
   Genes: HELPY_0201 or HELPY_0120

32. GTP:pyruvate 2-O-phosphotransferase (MNXR59149_i), EC 2.7.1.40
   H(+) + pyruvate + GTP ⇌ H(+) + GDP(2-) + phosphoenolpyruvate  (intracellular)
   Genes: HELPY_0201

33. ATP:GMP phosphotransferase (MNXR55568_i), EC 2.7.4.8
   H(+) + GMP(3-) + ATP ⇌ GDP(2-) + ADP  (intracellular)
   Genes: HELPY_0324 or MetaCyc_GJAG_319_MONOMER

34. ATP:GDP phosphotransferase (MNXR55757_i), EC 2.7.4.6, 2.7.4.8
   H(+) + GTP + ADP ⇌ ATP + GDP(2-)  (intracellular)
   Genes: HELPY_0201 or MetaCyc_GJAG_196_MONOMER

35. GTP phosphohydrolase (MNXR55786_i), EC 3.6.1.15, 3.6.1.3, 3.6.1.5, 3.6.5.-, 3.6.5.1, 3.6.5.2, 3.6.5.3, 3.6.5.4, 3.6.5.5, 3.6.5.6, 3.6.5.n1
   H(+) + H2O + GTP ⇌ H(+) + GDP(2-) + phosphate  (intracellular)
   Genes: MetaCyc_GJAG_1245_MONOMER or MetaCyc_GJAG_305_MONOMER

36. guanosine-3',5'-bis(diphosphate) 3'-diphosphohydrolase (MNXR55843_i), EC 3.1.7.2
   H(+) + guanosine 3',5'-bis(diphosphate) + H2O ⇌ diphosphate(3-) + GDP(2-)  (intracellular)

37. AMP:diphosphate phospho-D-ribosyltransferase (MNXR54984_i), EC 2.4.2.7, 2.4.2.8
   adenine + 5-phosphoribosyl diphosphate ⇌ diphosphate(3-) + AMP  (intracellular)
   Genes: HELPY_0804 or MetaCyc_GJAG_789_MONOMER

38. Xanthosine-5'-phosphate:ammonia ligase (AMP-forming) (MNXR2788_i), EC 6.3.4.1, 6.3.5.2
   2 H(+) + diphosphate(3-) + GMP(3-) + AMP ⇌ NH4(+) + 5'-xanthylate(2-) + ATP  (intracellular)
   Genes: HELPY_1015

39. Urea amidohydrolase (MNXR5297_i), EC 3.5.1.5
   2 H(+) + urea + H2O ⇌ CO(2) + 2 NH4(+)  (intracellular)
   Genes: HELPY_0068 or HELPY_0069 or MetaCyc_GJAG_73_MONOMER or MetaCyc_GJAG_74_MONOMER

40. Adenosine aminohydrolase (MNXR466_i), EC 3.5.4.4
   H(+) + H2O + adenosine ⇌ NH4(+) + inosine  (intracellular)

41. Inosine 5'-monophosphate phosphohydrolase (MNXR3873_i), EC 3.1.3.1, 3.1.3.31, 3.1.3.5
   inosine + phosphate ⇌ IMP(2-) + H2O  (intracellular)
   Genes: HELPY_0914

42. IMP:NAD+ oxidoreductase (MNXR3100_i), EC 1.1.1.205
   H(+) + NADH(2-) + 5'-xanthylate(2-) ⇌ IMP(2-) + H2O + NAD(+)  (intracellular)
   Genes: HELPY_0525 or MetaCyc_GJAG_520_MONOMER

43. IMP:diphosphate phospho-D-ribosyltransferase (MNXR55640_i), EC 2.4.2.8
   hypoxanthine + 5-phosphoribosyl diphosphate ⇌ diphosphate(3-) + IMP(2-)  (intracellular)

44. Xanthosine-5'-phosphate:L-glutamine amido-ligase (AMP-forming) (MNXR32727_i), EC 6.3.4.1, 6.3.5.2
   H2O + 5'-xanthylate(2-) + ATP + L-glutamine zwitterion ⇌ 2 H(+) + diphosphate(3-) + GMP(3-) + AMP + L-glutamate  (intracellular)
   Genes: HELPY_1015 or MetaCyc_GJAG_998_MONOMER

45. Guanosine 5'-monophosphate phosphohydrolase (MNXR3882_i), EC 3.1.3.1, 3.1.3.2, 3.1.3.25, 3.1.3.31, 3.1.3.5, 3.1.3.6, 3.6.1.11
   guanosine + phosphate ⇌ GMP(3-) + H2O  (intracellular)
   Genes: HELPY_0914

46. GMP:diphosphate 5-phospho-alpha-D-ribosyltransferase (MNXR55611_i), EC 2.4.2.22, 2.4.2.7, 2.4.2.8
   guanine + 5-phosphoribosyl diphosphate ⇌ diphosphate(3-) + GMP(3-)  (intracellular)
   Genes: HELPY_0632 or HELPY_0804

47. XMP:pyrophosphate phosphoribosyltransferase (MNXR56050_i), EC 2.4.2.22, 2.4.2.8
   9H-xanthine + 5-phosphoribosyl diphosphate ⇌ diphosphate(3-) + 5'-xanthylate(2-)  (intracellular)
   Genes: HELPY_0632 or MetaCyc_GJAG_622_MONOMER

48. Xanthosine 5'-phosphate phosphohydrolase (MNXR3872_i), EC 3.1.3.5
   H2O + 5'-xanthylate(2-) ⇌ xanthosine + phosphate  (intracellular)
   Genes: HELPY_0914

49. Xanthosine:orthophosphate ribosyltransferase (MNXR4528_i), EC 2.4.2.-, 2.4.2.1
   9H-xanthine + alpha-D-ribose 1-phosphate(2-) ⇌ xanthosine + phosphate  (intracellular)
   Genes: HELPY_1151 or MetaCyc_GJAG_1483_MONOMER or MetaCyc_GJAG_1132_MONOMER

50. inosine:phosphate alpha-D-ribosyltransferase (MNXR4526_i), EC 2.4.2.1, 2.4.2.15, 2.4.2.44
   hypoxanthine + alpha-D-ribose 1-phosphate(2-) ⇌ inosine + phosphate  (intracellular)
   Genes: HELPY_1151 or MetaCyc_GJAG_1483_MONOMER

51. ATP:ADP phosphatransferase (MNXR883_i), EC 2.4.2.12, 2.7.4.6, 3.6.4.10
   ATP + ADP ⇌ ATP + ADP  (intracellular)
   Genes: HELPY_0201

52. ATP:AMP phosphotransferase (MNXR479_i), EC 2.7.4.3
   AMP + ATP ⇌ 2 ADP  (intracellular)
   Genes: HELPY_0754 or MetaCyc_GJAG_741_MONOMER

53. ATP:IDP phosphotransferase (MNXR55766_i), EC 2.7.4.6
   H(+) + ATP + IDP ⇌ ITP(3-) + ADP  (intracellular)
   Genes: HELPY_0201

54. guanosine 3'-diphosphate 5'-triphosphate 5'-phosphohydrolase (MNXR55609_i), EC 3.6.1.11, 3.6.1.40
   2 H(+) + guanosine 3',5'-bis(diphosphate) + phosphate ⇌ H(+) + guanosine 3'-diphosphate 5'-triphosphate + H2O  (intracellular)
   Genes: HELPY_0284

55. ATP:GTP 3'-diphosphotransferase (MNXR55610_i), EC 2.7.6.5
   H(+) + AMP + guanosine 3'-diphosphate 5'-triphosphate ⇌ ATP + GTP  (intracellular)
   Genes: HELPY_0589 or MetaCyc_GJAG_578_MONOMER

56. 2',3'-Cyclic GMP 3'-nucleotidohydrolase (MNXR37_i), EC 3.1.4.16
   H2O + 2',3'-cyclic GMP ⇌ H(+) + 3'-GMP  (intracellular)
   Genes: HELPY_0102

57. 2',3'-Cyclic AMP 3'-nucleotidohydrolase (MNXR36_i), EC 3.1.4.16
   H2O + 2',3'-cyclic AMP ⇌ H(+) + 3'-AMP  (intracellular)
   Genes: HELPY_0102

58. ATP:dIDP phosphotransferase (MNXR55758_i), EC 2.7.4.6
   dIDP + ATP ⇌ dITP + ADP  (intracellular)
   Genes: HELPY_0201

59. ATP:adenosine 5'-phosphotransferase (MNXR486_i), EC 2.7.1.20, 2.7.1.74
   H(+) + AMP + ADP ⇌ adenosine + ATP  (intracellular)
   Genes: HELPY_0914

60. Adenosine 5'-monophosphate phosphohydrolase (MNXR3880_i), EC 3.1.3.1, 3.1.3.2, 3.1.3.31, 3.1.3.5, 3.1.3.6, 3.6.1.11, 3.6.1.5, 3.6.1.9
   adenosine + phosphate ⇌ AMP + H2O  (intracellular)
   Genes: HELPY_0914

61. Adenosine:phosphate alpha-D-ribosyltransferase (MNXR4522_i), EC 2.4.2.1, 2.4.2.28
   adenosine + phosphate ⇌ adenine + alpha-D-ribose 1-phosphate(2-)  (intracellular)
   Genes: HELPY_1151 or MetaCyc_GJAG_1483_MONOMER

62. Adenosine ribohydrolase (MNXR56080_i), EC 3.2.2.1, 3.2.2.7, 3.2.2.8
   H2O + adenosine ⇌ adenine + beta-D-ribose  (intracellular)
   Genes: HELPY_1151

63. guanosine:phosphate alpha-D-ribosyltransferase (MNXR4524_i), EC 2.4.2.1, 2.4.2.15
   guanine + alpha-D-ribose 1-phosphate(2-) ⇌ guanosine + phosphate  (intracellular)
   Genes: HELPY_1151 or MetaCyc_GJAG_1132_MONOMER

64. ATP phosphohydrolase (MNXR892_i), EC 3.6.3.6
   H2O + ATP ⇌ H(+) + ADP + phosphate  (intracellular)
   Genes: MetaCyc_GJAG_1432_MONOMER or MetaCyc_GJAG_640_MONOMER or MetaCyc_GJAG_935_MONOMER

Genes: HELPY_0625, MetaCyc_GJAG_615_MONOMER, HELPY_1152, HELPY_1252, MetaCyc_GJAG_1133_MONOMER, HELPY_0691, HELPY_1060, HELPY_1194, MetaCyc_GJAG_1179_MONOMER, HELPY_1082, MetaCyc_GJAG_1066_MONOMER, HELPY_1189, HELPY_0588, HELPY_1170, HELPY_1270, HELPY_0431, HELPY_0649, HELPY_0852, HELPY_1206, HELPY_1223, HELPY_1431, HELPY_1442, HELPY_1535, HELPY_0201, MetaCyc_GJAG_196_MONOMER, MetaCyc_GJAG_678_MONOMER, MetaCyc_GJAG_1043_MONOMER, HELPY_0754, MetaCyc_GJAG_741_MONOMER, HELPY_0260, MetaCyc_GJAG_256_MONOMER, HELPY_0914, HELPY_0804, MetaCyc_GJAG_789_MONOMER, HELPY_1151, MetaCyc_GJAG_1483_MONOMER, MetaCyc_GJAG_1132_MONOMER, HELPY_0500, MetaCyc_GJAG_494_MONOMER, HELPY_0525, MetaCyc_GJAG_520_MONOMER, HELPY_1015, MetaCyc_GJAG_998_MONOMER, HELPY_0324, MetaCyc_GJAG_319_MONOMER, HELPY_0068, HELPY_0069, MetaCyc_GJAG_73_MONOMER, MetaCyc_GJAG_74_MONOMER, HELPY_0284, HELPY_0589, MetaCyc_GJAG_578_MONOMER, HELPY_0632, MetaCyc_GJAG_622_MONOMER, HELPY_0102, HELPY_0120, MetaCyc_GJAG_1432_MONOMER, MetaCyc_GJAG_640_MONOMER, MetaCyc_GJAG_935_MONOMER, MetaCyc_GJAG_1245_MONOMER, MetaCyc_GJAG_305_MONOMER